# Peptidoglycan biosynthesis - Mycobacterium sp. JS623
KEGG pathway msa00550
Organism: Mycobacterium sp. JS623 (Prokaryotes > Bacteria > Actinomycetota > Mycobacterium)
The steps and any description are KEGG's general ones. This genome's genes are matched to them by orthology.
Class: Metabolism > Glycan biosynthesis and metabolism

## Reactions
* UDP-N-acetyl-alpha-D-glucosamine => UDP-N-acetyl-3-(1-carboxyvinyl)-D-glucosamine. Phosphoenolpyruvate + UDP-N-acetyl-alpha-D-glucosamine <=> UDP-N-acetyl-3-(1-carboxyvinyl)-D-glucosamine + Orthophosphate (R00660, EC 2.5.1.7). Catalysed by UDP-N-acetylglucosamine 1-carboxyvinyltransferase: Mycsm_04708.
* UDP-N-acetyl-3-(1-carboxyvinyl)-D-glucosamine => UDP-N-acetylmuramate. UDP-N-acetylmuramate + NAD+ <=> UDP-N-acetyl-3-(1-carboxyvinyl)-D-glucosamine + NADH + H+ (R03191, EC 1.3.1.98). Catalysed by UDP-N-acetylmuramate dehydrogenase: Mycsm_00539.
* UDP-N-acetylmuramate => UDP-N-acetylmuramoyl-L-alanine. ATP + UDP-N-acetylmuramate + L-Alanine <=> ADP + Orthophosphate + UDP-N-acetylmuramoyl-L-alanine (R03193, EC 6.3.2.8). Catalysed by UDP-N-acetylmuramate--alanine ligase: Mycsm_03860.
* UDP-N-acetylmuramoyl-L-alanine => UDP-N-acetylmuramoyl-L-alanyl-D-glutamate. ATP + UDP-N-acetylmuramoyl-L-alanine + D-Glutamate <=> ADP + Orthophosphate + UDP-N-acetylmuramoyl-L-alanyl-D-glutamate (R02783, EC 6.3.2.9). Catalysed by UDP-N-acetylmuramoylalanine--D-glutamate ligase: Mycsm_03863.
* UDP-N-acetylmuramoyl-L-alanyl-gamma-D-glutamyl-L-lysine + D-Alanyl-D-alanine => UDPMurNAc(oyl-L-Ala-D-gamma-Glu-L-Lys-D-Ala-D-Ala). ATP + UDP-N-acetylmuramoyl-L-alanyl-gamma-D-glutamyl-L-lysine + D-Alanyl-D-alanine <=> ADP + Orthophosphate + UDPMurNAc(oyl-L-Ala-D-gamma-Glu-L-Lys-D-Ala-D-Ala) (R04573, EC 6.3.2.10). Catalysed by UDP-N-acetylmuramoyl-tripeptide--D-alanyl-D-alanine ligase: Mycsm_03865.
* UDPMurNAc(oyl-L-Ala-D-gamma-Glu-L-Lys-D-Ala-D-Ala) + di-trans,poly-cis-Undecaprenyl phosphate => MurAc(oyl-L-Ala-D-gamma-Glu-L-Lys-D-Ala-D-Ala)-diphospho-undecaprenol. UDPMurNAc(oyl-L-Ala-D-gamma-Glu-L-Lys-D-Ala-D-Ala) + di-trans,poly-cis-Undecaprenyl phosphate <=> UMP + MurAc(oyl-L-Ala-D-gamma-Glu-L-Lys-D-Ala-D-Ala)-diphospho-undecaprenol (R05629, EC 2.7.8.13). Catalysed by phospho-N-acetylmuramoyl-pentapeptide-transferase: Mycsm_03864.
* MurAc(oyl-L-Ala-D-gamma-Glu-L-Lys-D-Ala-D-Ala)-diphospho-undecaprenol => Undecaprenyl-diphospho-N-acetylmuramoyl-(N-acetylglucosamine)-L-alanyl-gamma-D-glutamyl-L-lysyl-D-alanyl-D-alanine. MurAc(oyl-L-Ala-D-gamma-Glu-L-Lys-D-Ala-D-Ala)-diphospho-undecaprenol + UDP-N-acetyl-alpha-D-glucosamine <=> Undecaprenyl-diphospho-N-acetylmuramoyl-(N-acetylglucosamine)-L-alanyl-gamma-D-glutamyl-L-lysyl-D-alanyl-D-alanine + UDP (R05662, EC 2.4.1.227). Catalysed by UDP-N-acetylglucosamine--N-acetylmuramyl-(pentapeptide) pyrophosphoryl-undecaprenol N-acetylglucosamine transferase: Mycsm_03861.
* Undecaprenyl-diphospho-N-acetylmuramoyl-(N-acetylglucosamine)-L-alanyl-gamma-D-glutamyl-L-lysyl-D-alanyl-D-alanine => Undecaprenyl-diphospho-N-acetylmuramoyl-(N-acetylglucosamine)-L-alanyl-D-isoglutaminyl-L-lysyl-D-alanyl-D-alanine. ATP + Undecaprenyl-diphospho-N-acetylmuramoyl-(N-acetylglucosamine)-L-alanyl-gamma-D-glutamyl-L-lysyl-D-alanyl-D-alanine + Ammonia <=> ADP + Orthophosphate + Undecaprenyl-diphospho-N-acetylmuramoyl-(N-acetylglucosamine)-L-alanyl-D-isoglutaminyl-L-lysyl-D-alanyl-D-alanine (R05030, EC 6.3.5.13). Catalysed by lipid II isoglutaminyl synthase (glutamine-hydrolysing): Mycsm_06057; lipid II isoglutaminyl synthase (glutamine-hydrolysing): Mycsm_06056.
* UDP-N-acetylmuramoyl-L-alanyl-D-glutamate => UDP-N-acetylmuramoyl-L-alanyl-gamma-D-glutamyl-meso-2,6-diaminopimelate. ATP + UDP-N-acetylmuramoyl-L-alanyl-D-glutamate + meso-2,6-Diaminoheptanedioate <=> ADP + Orthophosphate + UDP-N-acetylmuramoyl-L-alanyl-gamma-D-glutamyl-meso-2,6-diaminopimelate (R02788, EC 6.3.2.13). Catalysed by UDP-N-acetylmuramoyl-L-alanyl-D-glutamate--2,6-diaminopimelate ligase: Mycsm_03866.
* UDP-N-acetylmuramoyl-L-alanyl-gamma-D-glutamyl-meso-2,6-diaminopimelate + D-Alanyl-D-alanine => UDP-N-acetylmuramoyl-L-alanyl-D-glutamyl-6-carboxy-L-lysyl-D-alanyl-D-alanine. ATP + UDP-N-acetylmuramoyl-L-alanyl-gamma-D-glutamyl-meso-2,6-diaminopimelate + D-Alanyl-D-alanine <=> ADP + Orthophosphate + UDP-N-acetylmuramoyl-L-alanyl-D-glutamyl-6-carboxy-L-lysyl-D-alanyl-D-alanine (R04617, EC 6.3.2.10). Catalysed by UDP-N-acetylmuramoyl-tripeptide--D-alanyl-D-alanine ligase: Mycsm_03865.
* UDP-N-acetylmuramoyl-L-alanyl-D-glutamyl-6-carboxy-L-lysyl-D-alanyl-D-alanine + di-trans,poly-cis-Undecaprenyl phosphate => Undecaprenyl-diphospho-N-acetylmuramoyl-L-alanyl-D-glutamyl-meso-2,6-diaminopimeloyl-D-alanyl-D-alanine. UDP-N-acetylmuramoyl-L-alanyl-D-glutamyl-6-carboxy-L-lysyl-D-alanyl-D-alanine + di-trans,poly-cis-Undecaprenyl phosphate <=> UMP + Undecaprenyl-diphospho-N-acetylmuramoyl-L-alanyl-D-glutamyl-meso-2,6-diaminopimeloyl-D-alanyl-D-alanine (R05630, EC 2.7.8.13). Catalysed by phospho-N-acetylmuramoyl-pentapeptide-transferase: Mycsm_03864.
* Undecaprenyl-diphospho-N-acetylmuramoyl-L-alanyl-D-glutamyl-meso-2,6-diaminopimeloyl-D-alanyl-D-alanine => Undecaprenyl-diphospho-N-acetylmuramoyl-(N-acetylglucosamine)-L-alanyl-D-glutamyl-meso-2,6-diaminopimeloyl-D-alanyl-D-alanine. Undecaprenyl-diphospho-N-acetylmuramoyl-L-alanyl-D-glutamyl-meso-2,6-diaminopimeloyl-D-alanyl-D-alanine + UDP-N-acetyl-alpha-D-glucosamine <=> Undecaprenyl-diphospho-N-acetylmuramoyl-(N-acetylglucosamine)-L-alanyl-D-glutamyl-meso-2,6-diaminopimeloyl-D-alanyl-D-alanine + UDP (R05032, EC 2.4.1.227). Catalysed by UDP-N-acetylglucosamine--N-acetylmuramyl-(pentapeptide) pyrophosphoryl-undecaprenol N-acetylglucosamine transferase: Mycsm_03861.
* UDP-N-acetyl-3-(1-carboxyvinyl)-D-glucosamine => UDP-N-acetylmuramate. UDP-N-acetylmuramate + NADP+ <=> UDP-N-acetyl-3-(1-carboxyvinyl)-D-glucosamine + NADPH + H+ (R03192, EC 1.3.1.98). Catalysed by UDP-N-acetylmuramate dehydrogenase: Mycsm_00539.
* D-Alanine <=> D-Alanyl-D-alanine. ATP + 2 D-Alanine <=> ADP + Orthophosphate + D-Alanyl-D-alanine (R01150, EC 6.3.2.4). Catalysed by D-alanine-D-alanine ligase: Mycsm_02265.
* di-trans,poly-cis-Undecaprenyl diphosphate => di-trans,poly-cis-Undecaprenyl phosphate. di-trans,poly-cis-Undecaprenyl diphosphate + H2O <=> di-trans,poly-cis-Undecaprenyl phosphate + Orthophosphate (R05627, EC 3.6.1.27). Catalysed by undecaprenyl-diphosphatase: Mycsm_00487, Mycsm_03814.

## Other genes on the map
* Mycsm_06997: Transglycosylase [K03814; EC 2.4.99.28]
* Mycsm_03867: cell division protein FtsI/penicillin-binding protein 2 [K03587; EC 3.4.16.4]
* Mycsm_00022: cell division protein FtsI/penicillin-binding protein 2 [K05364]
* Mycsm_01193: D-alanyl-D-alanine carboxypeptidase [K07258; EC 3.4.16.4]
* Mycsm_02301: D-alanyl-D-alanine carboxypeptidase [K07258; EC 3.4.16.4]
* Mycsm_02302: D-alanyl-D-alanine carboxypeptidase [K07258; EC 3.4.16.4]
* Mycsm_05934: D-alanyl-D-alanine carboxypeptidase (penicillin-binding protein 4) [K07259; EC 3.4.16.4, 3.4.21.-]
* Mycsm_04894: D-alanyl-D-alanine carboxypeptidase [K07260; EC 3.4.17.14]
